Starch and sucrose metabolism in Treponema sp. UBA3862
Subsystem of 1947718.0 (lanl/friendlyNets), a genome-scale metabolic model of Treponema sp. UBA3862. It holds 6 reactions and 4 genes.
The model file names no subsystems; reactions are grouped by the subsystem or pathway that their identifiers have in BiGG, VMH, KEGG or MetaCyc, so a group may be only a fragment of its pathway.

reaction | equation | compartment | EC | gene rule | PMID
ATP:alpha-D-glucose-1-phosphate adenylyltransferase | ATP + Glucose-1-phosphate -> ADPglucose + PPi | cytosol | 2.7.7.27 | MCR5172062.1 | -
Maltose:phosphate 1-beta-D-glucosyltransferase | Phosphate + Maltose <-> beta-D-Glucose 1-phosphate + D-Glucose | cytosol | 2.4.1.8 | MCR5171432.1 | -
Amylomaltase (maltotetraose) | Maltose + Maltotetraose <-> D-Glucose + Maltopentaose | cytosol | 2.4.1.25, 2.4.1.8, 3.2.1.20 | MCR5172565.1 | -
Amylomaltase (maltopentaose) | Maltose + Maltopentaose <-> Maltohexaose + D-Glucose | cytosol | 2.4.1.25, 2.4.1.8, 3.2.1.20 | MCR5172565.1 | -
Amylomaltase (maltotriose) | Amylotriose + Maltose <-> D-Glucose + Maltotetraose | cytosol | 2.4.1.25, 2.4.1.8, 3.2.1.20 | MCR5172565.1 | -
alpha,alpha-Trehalose glucohydrolase | TRHL + H2O <-> 2 D-Glucose | cytosol | 3.2.1.28 | MCR5171843.1 | -